One subsystem of KBase model GCF_000014505.1, a genome-scale metabolic model of Pediococcus pentosaceus ATCC 25745: 18 reactions and 4 genes.
The model file names no subsystems; reactions are grouped by the subsystem or pathway that their identifiers have in BiGG, VMH, KEGG or MetaCyc, so a group may be only a fragment of its pathway.

1. L-Glutamate:tRNA(Glu) ligase (AMP-forming), EC 6.1.1.17, 6.1.1.24
   ATP + L-Glutamate + tRNA-Glu -> PPi + AMP + H+ + L-Glutamyl-tRNA-Glu  (cytosol)
   Genes: gltX
   KEGG R05578

2. Fe(II):oxygen oxidoreductase, EC 1.16.3.1
   O2 + 4 H+ + 4 Fe2+ <-> 2 H2O + 4 fe3  (cytosol)
   Genes: PEPE_RS02025 and PEPE_RS06695
   KEGG R00078

3. 5-aminolevulinate hydro-lyase (adding 5-aminolevulinate and cyclizing; porphobilinogen-forming), EC 4.2.1.24
   2 5-Aminolevulinate -> 2 H2O + H+ + Porphobilinogen  (cytosol)
   KEGG R00036

4. porphobilinogen:(4-[2-carboxyethyl]-3-[carboxymethyl]pyrrol-2-yl)methyltransferase (hydrolysing), EC 2.5.1.61, 4.3.1.8
   H2O + 4 Porphobilinogen -> 4 NH3 + Hydroxymethylbilane  (cytosol)
   KEGG R00084

5. Hydroxymethylbilane hydro-lyase(cyclizing), EC 4.2.1.75
   Hydroxymethylbilane -> H2O + UroporphyrinogenIII  (cytosol)
   KEGG R03165

6. Uroporphyrinogen-III carboxy-lyase, EC 4.1.1.37
   4 H+ + UroporphyrinogenIII -> 4 CO2 + CoproporphyrinogenIII  (cytosol)
   KEGG R03197

7. Coproporphyrinogen:oxygen oxidoreductase(decarboxylating), EC 1.3.3.3
   O2 + 2 H+ + CoproporphyrinogenIII -> 2 H2O + 2 CO2 + ProtoporphyrinogenIX  (cytosol)
   KEGG R03220

8. Protoporphyrinogen-IX:oxygen oxidoreductase, EC 1.3.3.4
   3 O2 + 2 ProtoporphyrinogenIX -> 6 H2O + 2 Protoporphyrin  (cytosol)
   KEGG R03222

9. protoheme ferro-lyase (protoporphyrin-forming), EC 4.99.1.1
   Protoporphyrin + Fe2+ -> Heme + 2 H+  (cytosol)
   KEGG R00310

10. S-Adenosyl-L-methionine:uroporphyrin-III C-methyltransferase, EC 2.1.1.107
   2 S-Adenosyl-L-methionine + UroporphyrinogenIII -> 2 S-Adenosyl-homocysteine + H+ + Precorrin 2  (cytosol)
   KEGG R03194

11. S-Adenosyl-L-methionine:uroporphyrin-III C-methyltransferase, EC 1.3.1.76
   NAD + Precorrin 2 -> NADH + 2 H+ + Sirohydrochlorin  (cytosol)
   KEGG R03947

12. S-Adenosyl-L-methionine:uroporphyrin-III C-methyltransferase, EC 4.99.1.4
   Sirohydrochlorin + Fe2+ -> 2 H+ + Siroheme  (cytosol)
   KEGG R02864

13. ATP:cobinamide Cobeta-adenosyltransferase, EC 2.5.1.17
   ATP + H+ + Cobinamide -> Triphosphate + Adenosyl cobinamide  (cytosol)
   KEGG R07268

14. Adenosyl cobinamide kinase, EC 2.7.1.156
   ATP + Adenosyl cobinamide -> ADP + H+ + Adenosyl cobinamide phosphate  (cytosol)
   KEGG R05221

15. Adenosyl cobinamide phosphate guanyltransferase, EC 2.7.7.62
   GTP + Adenosyl cobinamide phosphate -> PPi + H+ + Adenosylcobinamide-GDP  (cytosol)
   KEGG R05222

16. Adenosylcobalamin 5'-phosphate synthase, EC 2.7.8.26
   alpha-Ribazole + Adenosylcobinamide-GDP -> H+ + GMP + Calomide  (cytosol)
   KEGG R05223

17. Nicotinate-nucleotide:dimethylbenzimidazole phospho-D-ribosyltransferase, EC 2.4.2.21
   Nicotinate ribonucleotide + Dimethylbenzimidazole -> H+ + Niacin + alpha-Ribazole 5'-phosphate  (cytosol)
   KEGG R04148

18. alpha-ribazole 5-phosphate phosphatase, EC 3.1.3.73
   H2O + alpha-Ribazole 5'-phosphate -> Phosphate + alpha-Ribazole  (cytosol)
   Genes: PEPE_RS08280
   KEGG R04594

Genes: gltX, PEPE_RS08280, PEPE_RS02025, PEPE_RS06695

Subsystem: Porphyrin and chlorophyll metabolism